One subsystem of AGORA2 Escherichia coli 2872000, a genome-scale metabolic model of Escherichia coli 2872000, version 2.01: 9 reactions and 11 genes.

- Fe2+ + Protoporphyrin -> 2 proton + Protoheme in the cytosol. Ferrochelatase, Cytosol, encoded by EC2872000_RS02605.
- Farnesyl diphosphate + Water + Protoheme -> Heme O + Diphosphate in the cytosol. Heme O synthase (EC 2.5.1.-), encoded by EC2872000_RS02365.
- L-Glutamate 1-semialdehyde <-> 5-Amino-4-oxopentanoate in the cytosol. glutamate-1-semialdehyde aminotransferase (EC 5.4.3.8), encoded by EC2872000_RS00735.
- 2 5-Amino-4-oxopentanoate -> 2 Water + proton + Porphobilinogen in the cytosol. Porphobilinogen Synthase (EC 4.2.1.24), encoded by EC2872000_RS02075.
- Water + 4 Porphobilinogen -> Hydroxymethylbilane + 4 Ammonium in the cytosol. Hydroxymethylbilane Synthase (EC 2.5.1.61, 4.3.1.8), encoded by EC2872000_RS22140.
- Hydroxymethylbilane -> Water + Uroporphyrinogen III in the cytosol. Uroporphyrinogen-Iii Synthase (EC 4.2.1.75), encoded by (EC2872000_RS22135 or WP_000026049.1) or (EC2872000_RS01915 or WP_001275859.1).
- 4 proton + Uroporphyrinogen III -> 4 Carbon dioxide + Coproporphyrinogen III in the cytosol. Uroporphyrinogen Decarboxylase (Uroporphyrinogen Iii) (EC 4.1.1.37), encoded by EC2872000_RS23055.
- Coproporphyrinogen III + 2 proton + O2 -> 2 Carbon dioxide + 2 Water + Protoporphyrinogen IX in the cytosol. Coproporphyrinogen Oxidase (O2 Required) (EC 1.3.3.3), encoded by EC2872000_RS14360.
- UroporphyrinogenI + 4 proton -> 4 Carbon dioxide + Coproporphyrinogen I in the cytosol. uroporphyrinogen decarboxylase (uroporphyrinogen I) (EC 4.1.1.37), encoded by EC2872000_RS23055.

Genes: EC2872000_RS14360, EC2872000_RS02605, EC2872000_RS00735, EC2872000_RS02365, EC2872000_RS22140, EC2872000_RS02075, EC2872000_RS22135, WP_000026049.1, EC2872000_RS01915, WP_001275859.1, EC2872000_RS23055

Subsystem: Heme synthesis